Path2Models BMID000000141082: Cyanoamino acid metabolism
Organism: Melissococcus plutonius (strain ATCC 35311 / CIP 104052 / LMG 20360 / NCIMB 702443)
3 reactions and 4 genes.
The model assigns no subsystems; reactions are grouped by the KEGG pathway of their KEGG reaction, so a group may be only a fragment of its pathway. Arrows are two-way because the pipeline did not curate directions.

1. 5,10-Methylenetetrahydrofolate:glycine hydroxymethyltransferase (MNXR2619_i), EC 2.1.2.1
   (6R)-5,10-methylenetetrahydrofolate + H2O + glycine <=> L-serine + (6S)-5,6,7,8-tetrahydrofolate  (intracellular)
   Genes: MPTP_1543 or MetaCyc_GH20_1543_MONOMER

2. RXN-5341.c (MNXR22682_i), EC 3.2.1.21
   H2O + linamarin <=> beta-D-glucose + 2-hydroxy-2-methylpropanenitrile  (intracellular)
   Genes: MetaCyc_GH20_1911_MONOMER or MetaCyc_GH20_791_MONOMER

3. RXN-9674.c (MNXR23958_i), EC 3.2.1.21
   beta-D-glucose + (2R)-2-hydroxy-2-methylbutanenitrile <=> lotaustralin + H2O  (intracellular)
   Genes: MetaCyc_GH20_1911_MONOMER or MetaCyc_GH20_791_MONOMER

Genes: MPTP_1543, MetaCyc_GH20_1543_MONOMER, MetaCyc_GH20_1911_MONOMER, MetaCyc_GH20_791_MONOMER